EMBL GEMs Ruminococcus faecis JCM 15917: Pentose phosphate pathway
Organism: Ruminococcus faecis JCM 15917
7 reactions and 5 genes.
The model file names no subsystems; reactions are grouped by the subsystem or pathway that their identifiers have in BiGG, VMH, KEGG or MetaCyc, so a group may be only a fragment of its pathway.

- D-Glucose 6-phosphate <=> Beta D glucose 6 phosphate in the cytosol. Glucose 6 phosphate isomerase (EC 5.3.1.9), encoded by ACZ47Z_RS07030 [WP_054751120_1].
- ATP + Sedoheptulose 7-phosphate => ADP + H+ + Sedoheptulose 1,7-bisphosphate in the cytosol. Phosphofructokinase (s7p) (EC 2.7.1.11), encoded by pfkA [WP_054754118_1].
- Sedoheptulose 1,7-bisphosphate <=> Dihydroxyacetone phosphate + D-Erythrose 4-phosphate in the cytosol. Sedoheptulose 1,7-bisphosphate D-glyceraldehyde-3-phosphate-lyase (EC 4.1.2.13), no gene assigned.
- Glyceraldehyde 3-phosphate + Sedoheptulose 7-phosphate <=> D-Erythrose 4-phosphate + D-Fructose 6-phosphate in the cytosol. Transaldolase (EC 2.2.1.2), encoded by fsa [WP_054753666_1].
- D-Erythrose 4-phosphate + D-Xylulose 5-phosphate <=> D-Fructose 6-phosphate + Glyceraldehyde 3-phosphate in the cytosol. Transketolase (EC 2.2.1.1), no gene assigned.
- Alpha-D-Ribose 5-phosphate <=> D-Ribulose 5-phosphate in the cytosol. Ribose-5-phosphate isomerase (EC 5.3.1.6), encoded by rpiB [WP_054753322_1].
- D-Ribulose 5-phosphate <=> D-Xylulose 5-phosphate in the cytosol. Ribulose 5-phosphate 3-epimerase (EC 5.1.3.1), encoded by rpe [WP_015528369_1].

Genes: ACZ47Z_RS07030, pfkA, rpe, rpiB, fsa